Lactobacillus kunkeei strain AR114 (Tjmoutinho/Lactobacillus): One carbon pool by folate
Organism: Apilactobacillus kunkeei
11 reactions and 7 genes.
The model file names no subsystems; reactions are grouped by the subsystem or pathway that their identifiers have in BiGG, VMH, KEGG or MetaCyc, so a group may be only a fragment of its pathway.

- NADP + 5-Methyltetrahydrofolate <-> NADPH + H+ + 5-10-Methylenetetrahydrofolate in the cytosol. 5-methyltetrahydrofolate:NADP+ oxidoreductase (EC 1.5.1.20), encoded by 148814_._6_._peg_._1308.
- NADP + 5-10-Methylenetetrahydrofolate <-> NADPH + 5-10-Methenyltetrahydrofolate in the cytosol. 5,10-methylenetetrahydrofolate:NADP+ oxidoreductase (EC 1.5.1.5), encoded by 148814_._6_._peg_._142 and 148814_._6_._peg_._142.
- H2O + 5-10-Methenyltetrahydrofolate <-> H+ + 10-Formyltetrahydrofolate in the cytosol. 5,10-Methenyltetrahydrofolate 5-hydrolase(decyclizing) (EC 3.5.4.9), encoded by 148814_._6_._peg_._83 or (148814_._6_._peg_._142 and 148814_._6_._peg_._142).
- ATP + Formate + Tetrahydrofolate <-> ADP + Phosphate + 10-Formyltetrahydrofolate in the cytosol. Formate:tetrahydrofolate ligase (ADP-forming) (EC 6.3.4.3), encoded by 148814_._6_._peg_._83.
- 2 H+ + Tetrahydrofolate + N-Formyl-GAR <-> H2O + 5-10-Methenyltetrahydrofolate + GAR in the cytosol. rxn03005 (EC 2.1.2.2), encoded by 148814_._6_._peg_._626.
- H2O + 5-10-Methenyltetrahydrofolate <-> H+ + 5-Formyltetrahydrofolate in the cytosol. S-Aminomethyldihydrolipoylprotein:(6S)-tetrahydrofolate aminomethyltransferase (ammonia-forming) (EC 2.1.2.10), encoded by 148814_._6_._peg_._626.
- L-Glutamate + 5-Formyltetrahydrofolate <-> H+ + Tetrahydrofolate + N-Formyl-L-glutamate in the cytosol. 5-Formyltetrahydrofolate:L-glutamate N-formiminotransferase (EC 2.1.2.5), encoded by 148814_._6_._peg_._132.
- NADP + Tetrahydrofolate <-> NADPH + H+ + Dihydrofolate in the cytosol. 5,6,7,8-Tetrahydrofolate:NADP+ oxidoreductase (EC 1.5.1.3), encoded by 148814_._6_._peg_._182.
- NADP + Dihydrofolate <-> NADPH + H+ + Folate in the cytosol. Dihydrofolate:NADP+ oxidoreductase (EC 1.5.1.3), encoded by 148814_._6_._peg_._182.
- ATP + 5-Formyltetrahydrofolate -> ADP + Phosphate + 5-10-Methenyltetrahydrofolate in the cytosol. 5-Formyltetrahydrofolate cyclo-ligase (ADP-forming) (EC 6.3.3.2), encoded by 148814_._6_._peg_._158.
- NAD + 5-Methyltetrahydrofolate <-> NADH + H+ + 5-10-Methylenetetrahydrofolate in the cytosol. 5-methyltetrahydrofolate:NAD+ oxidoreductase (EC 1.5.1.20), encoded by 148814_._6_._peg_._1308.